A KEGG organism pathway
Organism: Anaeromyxobacter dehalogenans 2CP-C (Prokaryotes > Bacteria > Myxococcota > Anaeromyxobacter)
The steps and any description are KEGG's general ones. This genome's genes are matched to them by orthology.

Genes:
* Adeh_3611: DNA-(apurinic or apyrimidinic site) lyase [K10773; EC 3.2.2.-, 4.2.99.18]
* Adeh_3973: Uracil-DNA glycosylase superfamily [K03648; EC 3.2.2.27]
* Adeh_1951: A/G-specific DNA-adenine glycosylase [K03575; EC 3.2.2.31]
* Adeh_4231: DNA-3-methyladenine glycosylase [K03652; EC 3.2.2.21]
* Adeh_0277: DNA-(apurinic or apyrimidinic site) lyase [K10563; EC 3.2.2.23, 4.2.99.18]
* Adeh_3929: DNA-(apurinic or apyrimidinic site) lyase [K10563; EC 3.2.2.23, 4.2.99.18]
* Adeh_2091: DNA-(apurinic or apyrimidinic site) lyase / endonuclease VIII [K05522; EC 3.2.2.-, 4.2.99.18]
* Adeh_0970: DNA-3-methyladenine glycosylase II / DNA-O6-methylguanine--protein-cysteine S-methyltransferase [K13529; EC 3.2.2.21]
* Adeh_2154: DNA-3-methyladenine glycosylase I [K01246; EC 3.2.2.20]
* Adeh_1181: phage SPO1 DNA polymerase-related protein [K21929; EC 3.2.2.27]
* Adeh_2370: phage SPO1 DNA polymerase-related protein [K21929; EC 3.2.2.27]
* Adeh_3631: Uracil-DNA glycosylase superfamily [K21929; EC 3.2.2.27]
* Adeh_0431: exodeoxyribonuclease III [K01142; EC 3.1.11.2]
* Adeh_1050: Endonuclease IV [K01151; EC 3.1.21.2]
* Adeh_1310: DNA polymerase I [K02335; EC 2.7.7.7]
* Adeh_2536: exonuclease RecJ [K07462; EC 3.1.-.-]
* Adeh_0693: DNA ligase, NAD-dependent [K01972; EC 6.5.1.2]

Name of this pathway: Base excision repair - Anaeromyxobacter dehalogenans 2CP-C
KEGG pathway ade03410
Class: Genetic Information Processing > Replication and repair

Base excision repair (BER) is the predominant DNA damage repair pathway for the processing of small base lesions, derived from oxidation and alkylation damages. BER is normally defined as DNA repair initiated by lesion-specific DNA glycosylases and completed by either of the two sub-pathways: short-patch BER where only one nucleotide is replaced and long-patch BER where 2-13 nucleotides are replaced. Each sub-pathway of BER relies on the formation of protein complexes that assemble at the site of the DNA lesion and facilitate repair in a coordinated fashion. This process of complex formation appears to provide an increase in specificity and efficiency to the BER pathway, thereby facilitating the maintenance of genome integrity by preventing the accumulation of highly toxic repair intermediates.
